Membrane Lipid Metabolism in Salmonella enterica subsp. enterica serovar Typhimurium str. LT2
Subsystem of test_model (kaist-sbml/gem), a genome-scale metabolic model of Salmonella enterica subsp. enterica serovar Typhimurium str. LT2. It holds 41 reactions and 14 genes.

1. acyl CoA dehydrogenase octadecanoyl CoA
   Stearoyl-CoA-n-C180CoA + Flavin-adenine-dinucleotide-oxidized <=> trans-Octadec-2-enoyl-CoA + Flavin-adenine-dinucleotide-reduced  (cytoplasm)
   Genes: yafH [STM0309]

2. acyl CoA dehydrogenase butanoyl CoA, EC 1.3.3.6, 1.3.8.1, 1.3.8.7
   Flavin-adenine-dinucleotide-oxidized + Butanoyl-CoA <=> Crotonoyl-CoA + Flavin-adenine-dinucleotide-reduced  (cytoplasm)
   Genes: yafH [STM0309]

3. 3 hydroxyacyl CoA dehydratase 3 hydroxybutanoyl CoA, EC 4.2.1.150, 4.2.1.17, 4.2.1.55
   S-3-Hydroxybutanoyl-CoA <=> H2O + Crotonoyl-CoA  (cytoplasm)
   Genes: fadB [STM3983] or yfcX [STM2388]

4. acyl CoA dehydrogenase hexanoyl CoA, EC 1.3.99.3
   Hexanoyl-CoA-n-C60CoA + Flavin-adenine-dinucleotide-oxidized <=> Flavin-adenine-dinucleotide-reduced + trans-Hex-2-enoyl-CoA  (cytoplasm)
   Genes: yafH [STM0309]

5. acyl CoA dehydrogenase octanoyl CoA, EC 1.3.3.6, 1.3.8.7, 1.3.8.8
   Octanoyl-CoA-n-C80CoA + Flavin-adenine-dinucleotide-oxidized <=> trans-Oct-2-enoyl-CoA + Flavin-adenine-dinucleotide-reduced  (cytoplasm)
   Genes: yafH [STM0309]

6. acyl CoA dehydrogenase decanoyl CoA, EC 1.3.99.3
   Decanoyl-CoA-n-C100CoA + Flavin-adenine-dinucleotide-oxidized <=> Flavin-adenine-dinucleotide-reduced + trans-Dec-2-enoyl-CoA  (cytoplasm)
   Genes: yafH [STM0309]

7. 3 hydroxyacyl CoA dehydratase 3 hydroxydecanoyl CoA, EC 4.2.1.17, 4.2.1.74
   S-3-Hydroxydecanoyl-CoA <=> H2O + trans-Dec-2-enoyl-CoA  (cytoplasm)
   Genes: fadB [STM3983] or yfcX [STM2388]

8. acyl CoA dehydrogenase dodecanoyl CoA, EC 1.3.3.6, 1.3.8.7, 1.3.8.8
   Dodecanoyl-CoA-n-C120CoA + Flavin-adenine-dinucleotide-oxidized <=> Flavin-adenine-dinucleotide-reduced + trans-Dodec-2-enoyl-CoA  (cytoplasm)
   Genes: yafH [STM0309]

9. 3 hydroxyacyl CoA dehydratase 3 hydroxydodecanoyl CoA, EC 4.2.1.17, 4.2.1.74
   S-3-Hydroxydodecanoyl-CoA <=> H2O + trans-Dodec-2-enoyl-CoA  (cytoplasm)
   Genes: fadB [STM3983] or yfcX [STM2388]

10. acyl CoA dehydrogenase tetradecanoyl CoA, EC 1.3.3.6, 1.3.8.7, 1.3.8.8
   Tetradecanoyl-CoA-n-C140CoA + Flavin-adenine-dinucleotide-oxidized <=> trans-Tetradec-2-enoyl-CoA + Flavin-adenine-dinucleotide-reduced  (cytoplasm)
   Genes: yafH [STM0309]

11. acyl CoA dehydrogenase hexadecanoyl CoA, EC 1.3.3.6, 1.3.8.7, 1.3.8.8
   Palmitoyl-CoA-n-C160CoA + Flavin-adenine-dinucleotide-oxidized <=> Flavin-adenine-dinucleotide-reduced + trans-Hexadec-2-enoyl-CoA  (cytoplasm)
   Genes: yafH [STM0309]

12. 3 hydroxyacyl CoA dehydratase 3 hydroxyhexadecanoyl CoA, EC 4.2.1.17, 4.2.1.74
   S-3-Hydroxyhexadecanoyl-CoA <=> trans-Hexadec-2-enoyl-CoA + H2O  (cytoplasm)
   Genes: fadB [STM3983] or yfcX [STM2388]

13. 3 hydroxyacyl CoA dehydratase 3 hydroxytetradecanoyl CoA, EC 4.2.1.17, 4.2.1.74
   S-3-Hydroxytetradecanoyl-CoA <=> H2O + trans-Tetradec-2-enoyl-CoA  (cytoplasm)
   Genes: fadB [STM3983] or yfcX [STM2388]

14. 3 hydroxyacyl CoA dehydratase 3 hydroxyoctanoyl CoA, EC 4.2.1.17, 4.2.1.74
   S-3-Hydroxyoctanoyl-CoA <=> trans-Oct-2-enoyl-CoA + H2O  (cytoplasm)
   Genes: yfcX [STM2388] or fadB [STM3983]

15. 3 hydroxyacyl CoA dehydratase 3 hydroxyhexanoyl CoA, EC 4.2.1.17, 4.2.1.74
   S-3-Hydroxyhexanoyl-CoA <=> trans-Hex-2-enoyl-CoA + H2O  (cytoplasm)
   Genes: fadB [STM3983] or yfcX [STM2388]

16. 3 hydroxyacyl CoA dehydratase 3 hydroxyoctadecanoyl CoA, EC 4.2.1.134, 4.2.1.17
   S-3-Hydroxyoctadecanoyl-CoA <=> trans-Octadec-2-enoyl-CoA + H2O  (cytoplasm)
   Genes: fadB [STM3983] or yfcX [STM2388]

17. 3 hydroxyacyl CoA dehydrogenase acetoacetyl CoA, EC 1.1.1.35
   S-3-Hydroxybutanoyl-CoA + Nicotinamide-adenine-dinucleotide => Nicotinamide-adenine-dinucleotide--reduced + H + Acetoacetyl-CoA  (cytoplasm)
   Genes: fadB [STM3983] or yfcX [STM2388]

18. 3 ketoacyl CoA thiolase, EC 2.3.1.9
   Acetoacetyl-CoA + Coenzyme-A => 2 Acetyl-CoA  (cytoplasm)
   Genes: yfcY [STM2389] or fadA [STM3982]

19. acetyl CoA carboxylase, EC 6.4.1.2
   Bicarbonate + ATP + Acetyl-CoA => ADP + Phosphate + H + Malonyl-CoA  (cytoplasm)
   Genes: accA [STM0232] and accD [STM2366] and accB [STM3379] and accC [STM3380]

20. Malonyl CoA ACP transacylase, EC 2.3.1.-, 2.3.1.0, 2.3.1.39
   Malonyl-CoA + acyl-carrier-protein <=> Malonyl-acyl-carrier-protein + Coenzyme-A  (cytoplasm)
   Genes: acpP [STM1196] and fabD [STM1194]

21. Acetyl CoA ACP transacylase, EC 2.3.1.-, 2.3.1.179, 2.3.1.180
   acyl-carrier-protein + Acetyl-CoA <=> Coenzyme-A + Acetyl-ACP  (cytoplasm)
   Genes: acpP [STM1196] and fabH [STM1193]

22. beta ketoacyl ACP synthase, EC 2.3.1.-, 2.3.1.179, 2.3.1.180
   Malonyl-acyl-carrier-protein + H + Acetyl-ACP => CO2 + acyl-carrier-protein + Acetoacetyl-ACP  (cytoplasm)
   Genes: fabB [STM2378] or fabF [STM1197]

23. 3 ketoacyl CoA thiolase
   3-Oxohexanoyl-CoA + Coenzyme-A => Butanoyl-CoA + Acetyl-CoA  (cytoplasm)
   Genes: fadA [STM3982] or yfcY [STM2389]

24. beta ketoacyl ACP synthase 2, EC 2.3.1.180
   Malonyl-acyl-carrier-protein + H + Acetyl-CoA => CO2 + Coenzyme-A + Acetoacetyl-ACP  (cytoplasm)
   Genes: fabH [STM1193]

25. 3 ketoacyl CoA thiolase
   3-Oxooctanoyl-CoA + Coenzyme-A => Hexanoyl-CoA-n-C60CoA + Acetyl-CoA  (cytoplasm)
   Genes: yfcY [STM2389] or fadA [STM3982]

26. 3 ketoacyl CoA thiolase
   3-Oxodecanoyl-CoA + Coenzyme-A => Octanoyl-CoA-n-C80CoA + Acetyl-CoA  (cytoplasm)
   Genes: yfcY [STM2389] or fadA [STM3982]

27. 3 ketoacyl CoA thiolase
   3-Oxododecanoyl-CoA + Coenzyme-A => Decanoyl-CoA-n-C100CoA + Acetyl-CoA  (cytoplasm)
   Genes: yfcY [STM2389] or fadA [STM3982]

28. 3 ketoacyl CoA thiolase
   3-Oxotetradecanoyl-CoA + Coenzyme-A => Dodecanoyl-CoA-n-C120CoA + Acetyl-CoA  (cytoplasm)
   Genes: fadA [STM3982] or yfcY [STM2389]

29. 3 ketoacyl CoA thiolase
   3-Oxohexadecanoyl-CoA + Coenzyme-A => Tetradecanoyl-CoA-n-C140CoA + Acetyl-CoA  (cytoplasm)
   Genes: fadA [STM3982] or yfcY [STM2389]

30. 3 ketoacyl CoA thiolase
   3-Oxooctadecanoyl-CoA + Coenzyme-A => Palmitoyl-CoA-n-C160CoA + Acetyl-CoA  (cytoplasm)
   Genes: fadA [STM3982] or yfcY [STM2389]

31. Malonyl ACP decarboxylase, EC 2.3.1, 4.1.1.87
   Malonyl-acyl-carrier-protein + H => Acetyl-ACP + CO2  (cytoplasm)
   Genes: fabB [STM2378]

32. 3 hydroxyacyl CoA dehydrogenase 3 oxohexanoyl CoA, EC 1.1.1.211, 1.1.1.35
   S-3-Hydroxyhexanoyl-CoA + Nicotinamide-adenine-dinucleotide => 3-Oxohexanoyl-CoA + H + Nicotinamide-adenine-dinucleotide--reduced  (cytoplasm)
   Genes: fadB [STM3983] or yfcX [STM2388]

33. 3 hydroxyacyl CoA dehydrogenase 3 oxooctanoyl CoA, EC 1.1.1.211, 1.1.1.35
   S-3-Hydroxyoctanoyl-CoA + Nicotinamide-adenine-dinucleotide => H + Nicotinamide-adenine-dinucleotide--reduced + 3-Oxooctanoyl-CoA  (cytoplasm)
   Genes: yfcX [STM2388] or fadB [STM3983]

34. 3 hydroxyacyl CoA dehydrogenase 3 oxodecanoyl CoA, EC 1.1.1.211, 1.1.1.35
   S-3-Hydroxydecanoyl-CoA + Nicotinamide-adenine-dinucleotide => H + Nicotinamide-adenine-dinucleotide--reduced + 3-Oxodecanoyl-CoA  (cytoplasm)
   Genes: fadB [STM3983] or yfcX [STM2388]

35. 3 hydroxyacyl CoA dehydrogenase 3 oxododecanoyl CoA, EC 1.1.1.211, 1.1.1.35
   S-3-Hydroxydodecanoyl-CoA + Nicotinamide-adenine-dinucleotide => 3-Oxododecanoyl-CoA + H + Nicotinamide-adenine-dinucleotide--reduced  (cytoplasm)
   Genes: fadB [STM3983] or yfcX [STM2388]

36. 3 hydroxyacyl CoA dehydrogenase 3 oxotetradecanoyl CoA, EC 1.1.1.211, 1.1.1.35
   S-3-Hydroxytetradecanoyl-CoA + Nicotinamide-adenine-dinucleotide => 3-Oxotetradecanoyl-CoA + H + Nicotinamide-adenine-dinucleotide--reduced  (cytoplasm)
   Genes: fadB [STM3983] or yfcX [STM2388]

37. 3 hydroxyacyl CoA dehydrogenase 3 oxohexadecanoyl CoA, EC 1.1.1.211, 1.1.1.35
   S-3-Hydroxyhexadecanoyl-CoA + Nicotinamide-adenine-dinucleotide => H + Nicotinamide-adenine-dinucleotide--reduced + 3-Oxohexadecanoyl-CoA  (cytoplasm)
   Genes: fadB [STM3983] or yfcX [STM2388]

38. 3 hydroxyacyl CoA dehydrogenase 3 oxooctadecanoyl CoA, EC 1.1.1.35
   Nicotinamide-adenine-dinucleotide + S-3-Hydroxyoctadecanoyl-CoA => H + Nicotinamide-adenine-dinucleotide--reduced + 3-Oxooctadecanoyl-CoA  (cytoplasm)
   Genes: fadB [STM3983] or yfcX [STM2388]

39. hexadecenoyl coa cis trans isomerization
   Hexadecenoyl-CoA-n-C161CoA => trans-Hexadec-2-enoyl-CoA  (cytoplasm)
   Genes: fadB [STM3983]

40. Octadecenoyl coa cis trans isomerization
   Octadecenoyl-CoA-n-C181CoA => trans-Octadec-2-enoyl-CoA  (cytoplasm)
   Genes: fadB [STM3983]

41. tetradecenoyl coa cis trans isomerization
   Tetradecenoyl-CoA-n-C141CoA => trans-Tetradec-2-enoyl-CoA  (cytoplasm)
   Genes: fadB [STM3983]

Genes: accA, accD, accB, accC, yafH, acpP, fabH, fadB, yfcX, fabB, fabF, yfcY, fadA, fabD